One subsystem of AGORA2 Streptococcus agalactiae BSU174, a genome-scale metabolic model of Streptococcus agalactiae BSU174, version 2.01: 24 reactions and 29 genes.

reaction | equation | compartment | EC | gene rule | PMID
homoserine O-trans-acetylase | Acetyl-CoA + L-homoserine <=> O-Acetyl-L-homoserine + CoA | cytosol | 2.3.1.31 | - | -
O-Acetyl-L-homoserine acetate-lyase | O-Acetyl-L-homoserine + Reduced thioredoxin + thiosulfate(2-) <=> Acetate + H+ + L-homocysteine + Sulfite + Oxidized thioredoxin | cytosol | 2.5.1.49 | - | -
cysteine synthase (Thiosulfate) | O-Acetyl-L-serine + Reduced thioredoxin + thiosulfate(2-) <=> Acetate + L-cysteine + H+ + Sulfite + Oxidized thioredoxin | cytosol | 2.5.1.47 | SAG0107_RS112370 | -
Cysteine Desulfhydrase | L-cysteine + H2O => Hydrogen sulfide + Ammonium + Pyruvate | cytosol | 4.4.1.1 | SAG0107_RS117265 or WP_000568323.1 | -
cysteine synthase | O-Acetyl-L-serine + Hydrogen sulfide => Acetate + L-cysteine + H+ | cytosol | 2.5.1.47 | 1105234.3.1677_5.peg | -
3-sulfolactate bisulfite-lyase | 3-Sulfolactate <=> H+ + Pyruvate + Sulfite | cytosol | - | SAG0107_RS115085 or gloA | -
3-Mercaptopyruvate:Cyanide Sulfurtransferase | 3-mercaptopyruvate + Sulfite => Pyruvate + thiosulfate(2-) | cytosol | 2.8.1.2 | SAG0107_RS115955 | -
L-methionine-S-oxide reductase, reversible | L-Methionine Sulfoxide + Reduced thioredoxin <=> H2O + L-methionine + Oxidized thioredoxin | cytosol | 1.8.4.13, 1.8.4.14 | SAG0107_RS114960 | -
Methionine Adenosyltransferase | ATP + H2O + L-methionine => S-Adenosyl-L-methionine + phosphate + Diphosphate | cytosol | 2.5.1.6 | SAG0107_RS111210 | -
Methyltransferase | 5 Methyltetrahydropteroyltri L glutamate + S-Adenosyl-L-homocysteine + H+ <=> S-Adenosyl-L-methionine + Tetrahydropteroyltri L glutamate | cytosol | 2.1.1.- | WP_000241559.1 or SAG0107_RS115485 | -
S-adenosyl-L-methionine:S-adenosyl-L-methionine 3-amino-3-carboxypropyltransferase | 3 S-Adenosyl-L-methionine <=> 3 5-Methylthioadenosine + 4 H+ + Nicotianamine | cytosol | - | SAG0107_RS112370 | -
homocysteine S-methyltransferase | S-Adenosyl-L-methionine + L-homocysteine => S-Adenosyl-L-homocysteine + H+ + L-methionine | cytosol | 2.1.1.10 | 1105234.3.533.peg | -
Adenosylhomocysteinase | S-Adenosyl-L-homocysteine + H2O <=> Adenosine + L-homocysteine | cytosol | 3.3.1.1 | WP_000128173.1 or SAG0107_RS112940 or WP_000158740.1 | -
Cystathionine Beta-Synthase | L-homocysteine + L-serine => L-cystathionine + H2O | cytosol | 4.2.1.22 | 1105234.3.1677_5.peg | -
cystathionine b-lyase | L-cystathionine + H2O => L-homocysteine + Ammonium + Pyruvate | cytosol | 4.4.1.8 | 1105234.3.647_18.peg | -
Homocysteine Methyltransferase | L-homocysteine + S-Methyl-L-methionine => H+ + 2 L-methionine | cytosol | 2.1.1.10 | WP_000532326.1 or SAG0107_RS117835 | -
5-MethyltetrahydrofolateL-homocysteine S-methyltransferase | 5-Methyltetrahydrofolate + L-homocysteine <=> H+ + L-methionine + 5,6,7,8-Tetrahydrofolate | cytosol | 2.1.1.13 | - | -
5 methyltetrahydropteroyltriglutamate homocysteine S methyltransferase | 5 Methyltetrahydropteroyltri L glutamate + L-homocysteine => L-methionine + Tetrahydropteroyltri L glutamate | cytosol | 2.1.1.14 | 1105234.3.1017_18.peg | -
S-adenosylhomocysteine nucleosidase reversible | S-Adenosyl-L-homocysteine + H2O <=> Adenine + S-Ribosyl-L-homocysteine | cytosol | 3.2.2.9 | SAG0107_RS112505 and SAG0107_RS112505 | -
S-ribosylhomocysteine cleavage enzyme | S-Ribosyl-L-homocysteine => 4,5-dihydroxy-2,3-pentanedione + L-homocysteine | cytosol | 4.4.1.21 | SAG0107_RS112230 or WP_000159885.1 | -
3-Mercaptolactate:NAD+ Oxidoreductase | 3-Mercaptolactate + NAD+ <=> H+ + 3-mercaptopyruvate + NADH | cytosol | 1.1.1.27 | WP_000197055.1 or SAG0107_RS110730 or SAG0107_RS120315 or QOR44_RS04470 | -
3-Mercaptopyruvate Sulfurtransferase | hydrogen cyanide + 3-mercaptopyruvate => H+ + Pyruvate + thiocyanate | cytosol | 2.8.1.2 | SAG0107_RS115955 | -
Serine acetyltransferase (EC 2.3.1.30) | Acetyl-CoA + L-serine => O-Acetyl-L-serine + CoA | cytosol | 2.3.1.30 | 1105234.3.828_1.peg | -
L-Serine Ammonia-Lyase Ec:4.3.1.17 | L-serine => Ammonium + Pyruvate | cytosol | 4.3.1.17 | SAG0107_RS119340 and SAG0107_RS119345 | -

Subsystem: Methionine and cysteine metabolism